Porphyrin and chlorophyll metabolism in Blautia obeum (metagenomic species pangenome msp_0436)
Subsystem of Gut microbiome atlas model msp_0436, a genome-scale metabolic model of Blautia obeum (metagenomic species pangenome msp_0436). It holds 41 reactions.
The model file names no subsystems; reactions are grouped by the subsystem or pathway that their identifiers have in BiGG, VMH, KEGG or MetaCyc, so a group may be only a fragment of its pathway.

1. 5-Aminolevulinate hydro-lyase(adding 5-aminolevulinate and, EC 4.2.1.24
   2 5-Aminolevulinate → 2 H2O + H+ + Porphobilinogen  (cytosol)

2. Porphobilinogen ammonia-lyase (polymerizing), EC 2.5.1.61, 4.3.1.8
   H2O + 4 Porphobilinogen → 4 NH3 + Hydroxymethylbilane  (cytosol)

3. Hydroxymethylbilane hydro-lyase(cyclizing), EC 4.2.1.75
   Hydroxymethylbilane ⇌ H2O + UroporphyrinogenIII  (cytosol)

4. S-Adenosyl-L-methionine:uroporphyrin-III C-methyltransferase, EC 2.1.1.107
   2 S-Adenosyl-L-methionine + UroporphyrinogenIII ⇌ 2 S-Adenosyl-homocysteine + 2 H+ + Precorrin 2  (cytosol)

5. S-Adenosyl-L-methionine:precorrin-4 C20-methyltransferase, EC 2.1.1.130
   S-Adenosyl-L-methionine + H+ + Precorrin 2 ⇌ S-Adenosyl-homocysteine + Precorrin 3A  (cytosol)

6. S-Adenosyl-L-methionine:1-precorrin-6Y C5,15-methyltransferase, EC 2.1.1.132
   2 S-Adenosyl-L-methionine + Precorrin 6B ⇌ CO2 + 2 S-Adenosyl-homocysteine + 2 H+ + Precorrin 8  (cytosol)

7. S-Adenosyl-L-methionine:precorrin-3B C17-methyltransferase, EC 2.1.1.131
   S-Adenosyl-L-methionine + Precorrin 3B ⇌ S-Adenosyl-homocysteine + 2 H+ + Precorrin 4  (cytosol)

8. S-adenosyl-L-methionine:precorrin-4 C11 methyltransferase, EC 2.1.1.133
   S-Adenosyl-L-methionine + Precorrin 4 ⇌ S-Adenosyl-homocysteine + H+ + Precorrin 5  (cytosol)

9. precorrin-3B C17-methyltransferase, EC 2.1.1.131
   S-Adenosyl-L-methionine + Cobalt-precorrin 3 ⇌ S-Adenosyl-homocysteine + H+ + Cobalt-precorrin 4  (cytosol)

10. cobalt-precorrin-4 methyltransferase, EC 2.1.1.133
   S-Adenosyl-L-methionine + Cobalt-precorrin 4 ⇌ S-Adenosyl-homocysteine + Cobalt-precorrin 5  (cytosol)

11. rxn07587, EC 2.1.1.195
   S-Adenosyl-homocysteine + H+ + Cobalt-precorrin 6 → S-Adenosyl-L-methionine + Cobalt-precorrin 5B  (cytosol)

12. coproporphyrinogen-III:S-adenosyl-L-methionine, EC 1.3.99.22
   2 S-Adenosyl-L-methionine + CoproporphyrinogenIII ⇌ 2 CO2 + 2 L-Methionine + ProtoporphyrinogenIX + 2 5'-Deoxyadenosine  (cytosol)

13. S-adenosyl-L-methionine:cobalt-factor-II C20-methyltransferase, EC 2.1.1.151
   S-Adenosyl-L-methionine + Cobalt-precorrin 2 ⇌ S-Adenosyl-homocysteine + Cobalt-factor III  (cytosol)

14. rxn07586, EC 3.7.1.12
   H+ + Acetaldehyde + Cobalt-precorrin 5B → H2O + Cobalt-precorrin 5  (cytosol)

15. Precorrin 8X 11,12-methylmutase, EC 5.4.1.2
   H+ + Precorrin 8 ⇌ Hydrogenobyrinate  (cytosol)

16. rxn06887, EC 6.3.5.9
   2 H2O + 2 ATP + 2 L-Glutamine + Hydrogenobyrinate ⇌ 2 ADP + 2 Phosphate + 2 L-Glutamate + 2 H+ + Hydrogenobyrinate diamide  (cytosol)

17. adenosylcobyric acid synthase (glutamine-hydrolysing), EC 6.3.5.10
   4 H2O + 4 ATP + 4 L-Glutamine + Adenosyl cobyrinate diamide ⇌ 4 ADP + 4 Phosphate + 4 L-Glutamate + 4 H+ + Adenosylcobyric acid  (cytosol)

18. L-Glutamate:tRNA(Glu) ligase (AMP-forming), EC 6.1.1.17, 6.1.1.24
   ATP + L-Glutamate + H+ + tRNA-Glu → PPi + AMP + L-Glutamyl-tRNA-Glu  (cytosol)

19. L-glutamate-semialdehyde: NADP+, EC 1.2.1.70
   NADPH + H+ + L-Glutamyl-tRNA-Glu ⇌ NADP + L-Glutamate1-semialdehyde + tRNA-Glu  (cytosol)

20. (S)-4-Amino-5-oxopentanoate 4,5-aminomutase, EC 5.4.3.8
   5-Aminolevulinate ⇌ L-Glutamate1-semialdehyde  (cytosol)

21. rxn06979, EC 6.3.1.-
   2 H2O + 2 ATP + 2 L-Glutamine + Cobyrinate ⇌ 2 ADP + 2 Phosphate + 2 L-Glutamate + 2 H+ + Cob(II)yrinate diamide  (cytosol)

22. adenosylcobyric acid:(R)-1-aminopropan-2-yl phosphate ligase, EC 6.3.1.10
   ATP + (R)-1-Aminopropan-2-yl phosphate + Adenosylcobyric acid ⇌ ADP + Phosphate + 2 H+ + Adenosyl cobinamide phosphate  (cytosol)

23. Adenosyl cobinamide kinase, EC 2.7.1.156
   ADP + H+ + Adenosyl cobinamide phosphate → ATP + Adenosyl cobinamide  (cytosol)

24. ATP:cobinamide Cobeta-adenosyltransferase, EC 2.5.1.17
   Triphosphate + Adenosyl cobinamide → ATP + Cobinamide  (cytosol)

25. adenosylcobyric acid:(R)-1-aminopropan-2-ol ligase (ADP-forming), EC 6.3.1.10
   ADP + Phosphate + H+ + Adenosyl cobinamide → ATP + 1-Aminopropan-2-ol + Adenosylcobyric acid  (cytosol)

26. Adenosyl cobinamide phosphate guanyltransferase, EC 2.7.7.62
   GTP + H+ + Adenosyl cobinamide phosphate ⇌ PPi + Adenosylcobinamide-GDP  (cytosol)

27. Adenosylcobalamin 5'-phosphate synthase, EC 2.7.8.26
   alpha-Ribazole + Adenosylcobinamide-GDP ⇌ GMP + Calomide  (cytosol)

28. cob(I)alamin adenosyltransferase, EC 2.5.1.17
   ATP + Cbl ⇌ Calomide + Triphosphate  (cytosol)

29. ATP:cob(I)yrinic acid-a,c-diamide Cobeta-adenosyltransferase, EC 2.5.1.17
   Triphosphate + Adenosyl cobyrinate diamide → ATP + Cob(I)yrinate diamide  (cytosol)

30. rxn04413, EC 2.7.1.156
   GDP + H+ + Adenosyl cobinamide phosphate → GTP + Adenosyl cobinamide  (cytosol)

31. S-Adenosyl-L-methionine:uroporphyrin-III C-methyltransferase, EC 4.99.1.4
   2 H+ + Siroheme → Sirohydrochlorin + Fe2+  (cytosol)

32. S-Adenosyl-L-methionine:uroporphyrin-III C-methyltransferase, EC 1.3.1.76, 2.1.1.107
   NADH + H+ + Sirohydrochlorin → NAD + Precorrin 2  (cytosol)

33. Protoporphyrin ferro-lyase, EC 4.99.1.1
   Protoporphyrin + Fe2+ → Heme + 2 H+  (cytosol)

34. Coproporphyrinogen:oxygen oxidoreductase(decarboxylating), EC 1.3.3.3
   O2 + 2 H+ + CoproporphyrinogenIII → 2 H2O + 2 CO2 + ProtoporphyrinogenIX  (cytosol)

35. Nicotinate-nucleotide:dimethylbenzimidazole, EC 2.4.2.21
   Nicotinate ribonucleotide + Dimethylbenzimidazole ⇌ H+ + Niacin + alpha-Ribazole 5'-phosphate  (cytosol)

36. alpha-ribazole 5-phosphate phosphatase, EC 3.1.3.73
   H2O + alpha-Ribazole 5'-phosphate → Phosphate + H+ + alpha-Ribazole  (cytosol)

37. precorrin-6Y:NADP+ oxidoreductase, EC 1.3.1.54
   NADP + Precorrin 6B ⇌ NADPH + H+ + Precorrin 6A  (cytosol)

38. sirohydrochlorin cobalt-lyase, EC 4.99.1.3
   Cobalt-precorrin 2 → 2 H+ + Co2+ + Sirohydrochlorin  (cytosol)

39. precorrin-6A reductase, EC 1.3.1.54
   NADPH + H+ + Cobalt-precorrin 6 ⇌ NADP + Cobalt-precorrin 6B  (cytosol)

40. precorrin-8X methylmutase, EC 5.4.1.2
   Cobalt-precorrin 8 ⇌ Cobyrinate  (cytosol)

41. L-threonine-O-3-phosphate carboxy-lyase, EC 4.1.1.81
   H+ + L-Threonine phosphate → CO2 + (R)-1-Aminopropan-2-yl phosphate  (cytosol)